One subsystem of Model Exported from COBRA Toolbox (hongzhonglu/yeast_GEM_multi_omics_analysis), a genome-scale metabolic model of Saccharomyces cerevisiae S288C: 42 reactions and 11 genes.

1. reduced glutathione via ABC system
   ATP + glutathione + H2O -> ADP + glutathione + H+ + phosphate  (cytoplasm)
   Genes: YCF1 [YDR135C]

2. glutathione transport
   glutathione (s_0750) <-> glutathione (s_0753)  (cytoplasm)
   Genes: YCF1 [YDR135C] or BPT1 [YLL015W]

3. glycogen vacuolar 'transport' via autophagy
   glycogen (s_0773) -> glycogen (s_0774)  (cytoplasm)

4. L-aspartate transport
   H+ (s_0802) + L-aspartate (s_0977) -> H+ (s_0794) + L-aspartate (s_0973)  (cytoplasm)
   Genes: AVT6 [YER119C]

5. L-glutamate transport
   H+ (s_0802) + L-glutamate (s_0996) -> H+ (s_0794) + L-glutamate (s_0991)  (cytoplasm)
   Genes: AVT6 [YER119C]

6. H+ diffusion
   H+ (s_0794) <-> H+ (s_0802)  (cytoplasm)

7. phosphate transport
   phosphate (s_1322) <-> phosphate (s_1329)  (cytoplasm)
   Genes: PHO91 [YNR013C]

8. trehalose vacuolar transport
   trehalose (s_1520) <-> trehalose (s_1522)  (cytoplasm)

9. water diffusion
   H2O (s_0803) <-> H2O (s_0810)  (cytoplasm)

10. Probable vacuolar amino acid transporter YPQ3 (PQ-loop repeat-containing protein 3) (Protein RTC2) (Restriction of telomere capping protein 2)
   L-arginine (s_0968) <-> L-arginine (s_0965)  (cytoplasm)
   Genes: RTC2 [YBR147W] or YPQ2 [YDR352W]
   Note: added after new annotation (PR #142)

11. Probable vacuolar amino acid transporter YPQ3 (PQ-loop repeat-containing protein 3) (Protein RTC2) (Restriction of telomere capping protein 2)
   L-histidine (s_1009) <-> L-histidine (s_1006)  (cytoplasm)
   Genes: RTC2 [YBR147W] or YPQ2 [YDR352W]
   Note: added after new annotation (PR #142)

12. Probable vacuolar amino acid transporter YPQ3 (PQ-loop repeat-containing protein 3) (Protein RTC2) (Restriction of telomere capping protein 2)
   L-lysine (s_1028) <-> L-lysine (s_1025)  (cytoplasm)
   Genes: RTC2 [YBR147W] or YPQ2 [YDR352W]
   Note: added after new annotation (PR #142)

13. Vacuolar cation-chloride cotransporter 1 (Vacuolar homolog of CCC family protein 1)
   sodium (s_3775) + potassium (s_3776) + chloride (s_3777) <-> potassium (s_1373) + sodium (s_1437) + chloride (s_3778)  (cytoplasm)
   Genes: VHC1 [YBR235W]
   Note: added after new annotation (PR #142)

14. L-alanyl-L-glutamate transport in via proton symport
   H+ (s_0794) + Ala-Glu (s_4038) <-> H+ (s_0802) + Ala-Glu (s_4039)  (cytoplasm)

15. Ala-Thr transport via proton symport
   H+ (s_0794) + Ala-Thr (s_4041) <-> H+ (s_0802) + Ala-Thr (s_4042)  (cytoplasm)
   Note: added after the Biolog update (PR #149); Ala-Thr_N Source

16. Gly-Met transport via proton symport
   H+ (s_0794) + Gly-Met (s_4086) <-> H+ (s_0802) + Gly-Met (s_4087)  (cytoplasm)

17. Gly-Gln transport via proton symport
   H+ (s_0794) + Gly-Gln (s_4057) <-> H+ (s_0802) + Gly-Gln (s_4058)  (cytoplasm)

18. Ala-Gln transport via proton symport
   H+ (s_0794) + Ala-Gln (s_4035) <-> H+ (s_0802) + Ala-Gln (s_4036)  (cytoplasm)

19. Ala-His transport via proton symport
   H+ (s_0794) + Ala-His (s_4051) <-> H+ (s_0802) + Ala-His (s_4052)  (cytoplasm)

20. ala-L-asp-L transport via proton symport
   H+ (s_0794) + Ala-Asp (s_4120) <-> H+ (s_0802) + Ala-Asp (s_4121)  (cytoplasm)

21. Gly-Glu transport via proton symport (cytosol to vacuole)
   H+ (s_0794) + Gly-Glu (s_4060) <-> H+ (s_0802) + Gly-Glu (s_4061)  (cytoplasm)
   Note: added after the Biolog update (PR #149); Gly-Glu_N Source

22. L-methionine transport, vacuoluar
   L-methionine (s_1029) <-> L-methionine (s_3758)  (cytoplasm)
   Note: added after the Biolog update (PR #149); L-methionine_N Source

23. L-threonine transport, vacuoluar
   L-threonine (s_1045) <-> L-threonine (s_4043)  (cytoplasm)
   Note: added after the Biolog update (PR #149); L-threonine_N Source

24. Met-Ala transport via proton symport (cytosol to vacuole)
   H+ (s_0794) + Met-Ala (s_4144) <-> H+ (s_0802) + Met-Ala (s_3757)  (cytoplasm)
   Note: added after the Biolog update (PR #149); Met-Ala_N Source

25. Ala-Leu transport via proton symport (cytosol to vacuole)
   H+ (s_0794) + Ala-Leu (s_4169) <-> H+ (s_0802) + Ala-Leu (s_3840)  (cytoplasm)
   Note: added after the Biolog update (PR #149); Ala-Leu_N Source

26. L-alanylglycine transport via proton antiport
   H+ (s_0794) + Ala-Gly (s_4171) <-> H+ (s_0802) + Ala-Gly (s_3838)  (cytoplasm)

27. Gly-Asn transport via proton symport
   H+ (s_0794) + Gly-Asn (s_4054) <-> H+ (s_0802) + Gly-Asn (s_4055)  (cytoplasm)
   Note: added after the Biolog update (PR #149); Gly-Asn_N Source

28. L-alanine transport in via proton symport
   H+ (s_0794) + L-alanine (s_0955) <-> H+ (s_0802) + L-alanine (s_3759)  (cytoplasm)

29. Glycine transport (vacuole)
   H+ (s_0794) + L-glycine (s_1003) <-> H+ (s_0802) + L-glycine (s_3839)  (cytoplasm)

30. ATP transport
   ATP (s_0434) + ADP (s_3883) <-> ADP (s_0394) + ATP (s_3881)  (cytoplasm)

31. D-mannose 6-phosphate transport
   D-mannose 6-phosphate (s_0574) <-> D-mannose 6-phosphate (s_3898)  (cytoplasm)

32. polyphosphate transport, v-c
   H+ (s_0802) + polyphosphate (s_4290) <-> H+ (s_0794) + polyphosphate (s_4018)  (cytoplasm)
   Note: Volatile esters and polyphosphate curation (PR #337)

33. L-asparagine transport
   H+ (s_0802) + L-asparagine (s_0969) -> H+ (s_0794) + L-asparagine (s_0972)  (cytoplasm)
   Genes: AVT1 [YJR001W]

34. L-aspartate transport
   H+ (s_0802) + L-asparagine (s_0972) -> H+ (s_0794) + L-asparagine (s_0969)  (cytoplasm)
   Genes: AVT3 [YKL146W] or AVT4 [YNL101W]

35. L-glutamine transport
   H+ (s_0802) + L-glutamine (s_0999) -> H+ (s_0794) + L-glutamine (s_1002)  (cytoplasm)
   Genes: AVT1 [YJR001W]

36. L-glutamine transport
   H+ (s_0802) + L-glutamine (s_1002) -> H+ (s_0794) + L-glutamine (s_0999)  (cytoplasm)
   Genes: AVT3 [YKL146W] or AVT4 [YNL101W]

37. L-isoleucine transport
   H+ (s_0802) + L-isoleucine (s_1016) -> H+ (s_0794) + L-isoleucine (s_1019)  (cytoplasm)
   Genes: AVT1 [YJR001W]

38. L-isoleucine transport
   H+ (s_0802) + L-isoleucine (s_1019) -> H+ (s_0794) + L-isoleucine (s_1016)  (cytoplasm)
   Genes: AVT3 [YKL146W] or AVT4 [YNL101W]

39. L-leucine transport, vacuoluar
   H+ (s_0802) + L-leucine (s_1021) -> H+ (s_0794) + L-leucine (s_1024)  (cytoplasm)
   Genes: AVT1 [YJR001W]

40. L-leucine transport, vacuoluar
   H+ (s_0802) + L-leucine (s_1024) -> H+ (s_0794) + L-leucine (s_1021)  (cytoplasm)
   Genes: AVT3 [YKL146W] or AVT4 [YNL101W]

41. L-tyrosine transport
   H+ (s_0802) + L-tyrosine (s_1051) -> H+ (s_0794) + L-tyrosine (s_1055)  (cytoplasm)
   Genes: VBA2 [YBR293W] or AVT1 [YJR001W]

42. L-tyrosine transport
   H+ (s_0802) + L-tyrosine (s_1055) -> H+ (s_0794) + L-tyrosine (s_1051)  (cytoplasm)
   Genes: AVT3 [YKL146W] or AVT4 [YNL101W]

Genes: YCF1, BPT1, AVT1, AVT3, AVT4, AVT6, VBA2, PHO91, RTC2, YPQ2, VHC1

Subsystem: Transport [c, v]